Metabolic pathways - Paraburkholderia phytofirmans PsJN (part 6 of 11)
KEGG pathway bpy01100
Organism: Paraburkholderia phytofirmans PsJN (Prokaryotes > Bacteria > Betaproteobacteria > Paraburkholderia)
Derived from the reference map by orthology, which does not show that the pathway is active here.
Only part of this genome's gene assignments is listed here.

## Phenylacetate degradation, phenylaxetate => acetyl-CoA/succinyl-CoA (module M00878, partly present)
2) Phenylacetyl-CoA <=> 2-(1,2-Epoxy-1,2-dihydrophenyl)acetyl-CoA. Phenylacetyl-CoA + Oxygen + NADPH + H+ <=> 2-(1,2-Epoxy-1,2-dihydrophenyl)acetyl-CoA + H2O + NADP+ (R09838, EC 1.14.13.149). Catalysed by ring-1,2-phenylacetyl-CoA epoxidase subunit PaaA: Bphyt_3662; ring-1,2-phenylacetyl-CoA epoxidase subunit PaaB: Bphyt_3663; ring-1,2-phenylacetyl-CoA epoxidase subunit PaaC: Bphyt_3664; ring-1,2-phenylacetyl-CoA epoxidase subunit PaaD: Bphyt_3665; ring-1,2-phenylacetyl-CoA epoxidase subunit PaaE: Bphyt_3666.
3) 2-(1,2-Epoxy-1,2-dihydrophenyl)acetyl-CoA <=> 2-Oxepin-2(3H)-ylideneacetyl-CoA (R09837, EC 5.3.3.18). Catalysed by 2-(1,2-epoxy-1,2-dihydrophenyl)acetyl-CoA isomerase: Bphyt_3488.
4) 2-Oxepin-2(3H)-ylideneacetyl-CoA <=> 3-Oxo-5,6-dehydrosuberyl-CoA semialdehyde. Reaction R09836.
5) 3-Oxo-5,6-dehydrosuberyl-CoA semialdehyde <=> 3-Oxo-5,6-dehydrosuberyl-CoA. Reaction R09820.
6) 3-Oxo-5,6-dehydrosuberyl-CoA <=> 5-Carboxy-2-pentenoyl-CoA. 3-Oxo-5,6-dehydrosuberyl-CoA + CoA <=> 5-Carboxy-2-pentenoyl-CoA + Acetyl-CoA (R09839, EC 2.3.1.223). Catalysed by 2-(1,2-epoxy-1,2-dihydrophenyl)acetyl-CoA isomerase: Bphyt_3488.
7) 5-Carboxy-2-pentenoyl-CoA <=> (3S)-3-Hydroxyadipyl-CoA. 5-Carboxy-2-pentenoyl-CoA + H2O <=> (3S)-3-Hydroxyadipyl-CoA (R06942, EC 4.2.1.17). Catalysed by enoyl-CoA hydratase: Bphyt_3485.
8) (3S)-3-Hydroxyadipyl-CoA <=> 3-Oxoadipyl-CoA. (3S)-3-Hydroxyadipyl-CoA + NAD+ <=> 3-Oxoadipyl-CoA + NADH + H+ (R06941, EC 1.1.1.157). Catalysed by 3-hydroxybutyryl-CoA dehydrogenase: Bphyt_1371, Bphyt_6899.
9) 3-Oxoadipyl-CoA <=> Succinyl-CoA. Succinyl-CoA + Acetyl-CoA <=> CoA + 3-Oxoadipyl-CoA (R00829, EC 2.3.1.16). Catalysed by acetyl-CoA acyltransferase: Bphyt_0663, Bphyt_5101.

## De novo pyrimidine biosynthesis, glutamine (+ PRPP) => UMP (module M00051, partly present)
1) L-Glutamine <=> Carbamoyl phosphate. 2 ATP + L-Glutamine + HCO3- + H2O <=> 2 ADP + Orthophosphate + L-Glutamate + Carbamoyl phosphate (R00575, EC 6.3.5.5). Catalysed by carbamoyl-phosphate synthase large subunit: Bphyt_2867; carbamoyl-phosphate synthase small subunit: Bphyt_2868.
2) Carbamoyl phosphate <=> N-Carbamoyl-L-aspartate. Carbamoyl phosphate + L-Aspartate <=> Orthophosphate + N-Carbamoyl-L-aspartate (R01397, EC 2.1.3.2). Catalysed by aspartate carbamoyltransferase catalytic subunit: Bphyt_0871, Bphyt_5900.
3) N-Carbamoyl-L-aspartate <=> (S)-Dihydroorotate. (S)-Dihydroorotate + H2O <=> N-Carbamoyl-L-aspartate (R01993, EC 3.5.2.3). Catalysed by dihydroorotase: Bphyt_0874, Bphyt_3357.
4) (S)-Dihydroorotate <=> Orotate. (S)-Dihydroorotate + Quinone <=> Orotate + Hydroquinone (R01868, EC 1.3.5.2). Catalysed by dihydroorotate dehydrogenase: Bphyt_1730.
5) Orotate + 5-Phospho-alpha-D-ribose 1-diphosphate <=> Orotidine 5'-phosphate. Orotidine 5'-phosphate + Diphosphate <=> Orotate + 5-Phospho-alpha-D-ribose 1-diphosphate (R01870, EC 2.4.2.10). Catalysed by orotate phosphoribosyltransferase: Bphyt_3676.
6) Orotidine 5'-phosphate <=> UMP. Orotidine 5'-phosphate <=> UMP + CO2 (R00965, EC 4.1.1.23). Catalysed by orotidine-5'-phosphate decarboxylase: Bphyt_3404.

## Leucine degradation, leucine => acetoacetate + acetyl-CoA (module M00036, partly present)
1) L-Leucine <=> 4-Methyl-2-oxopentanoate. L-Leucine + 2-Oxoglutarate <=> 4-Methyl-2-oxopentanoate + L-Glutamate (R01090, EC 2.6.1.42). Catalysed by branched-chain amino acid aminotransferase: Bphyt_3280.
2) 4-Methyl-2-oxopentanoate + Enzyme N6-(lipoyl)lysine => [Dihydrolipoyllysine-residue (2-methylpropanoyl)transferase] S-(3-methylbutanoyl)dihydrolipoyllysine. Reaction R07601 then R07602.
3) [Dihydrolipoyllysine-residue (2-methylpropanoyl)transferase] S-(3-methylbutanoyl)dihydrolipoyllysine <=> 3-Methylbutanoyl-CoA + Enzyme N6-(dihydrolipoyl)lysine. Reaction R04097.
4) Enzyme N6-(dihydrolipoyl)lysine <=> Enzyme N6-(lipoyl)lysine. Reaction R07618 (Bphyt_1642, Bphyt_2589), as in step 6 of module M00009.
5) From the product of step 3: 3-Methylbutanoyl-CoA <=> 3-Methylcrotonyl-CoA. 3-Methylbutanoyl-CoA + FAD <=> 3-Methylcrotonyl-CoA + FADH2 (R04095, EC 1.3.8.4, 1.3.8.7). Catalysed by acyl-CoA dehydrogenase: Bphyt_0141, Bphyt_1367, Bphyt_1718, Bphyt_6603, Bphyt_7164; isovaleryl-CoA dehydrogenase: Bphyt_4686.
6) 3-Methylcrotonyl-CoA <=> 3-Methylglutaconyl-CoA. ATP + 3-Methylcrotonyl-CoA + HCO3- <=> ADP + Orthophosphate + 3-Methylglutaconyl-CoA (R04138, EC 6.4.1.4). Catalysed by 3-methylcrotonyl-CoA carboxylase alpha subunit: Bphyt_4689; 3-methylcrotonyl-CoA carboxylase beta subunit: Bphyt_4687.
7) 3-Methylglutaconyl-CoA <=> (S)-3-Hydroxy-3-methylglutaryl-CoA. (S)-3-Hydroxy-3-methylglutaryl-CoA <=> 3-Methylglutaconyl-CoA + H2O (R02085, EC 4.2.1.18). Catalysed by methylglutaconyl-CoA hydratase: Bphyt_4688.
8) (S)-3-Hydroxy-3-methylglutaryl-CoA <=> Acetoacetate. (S)-3-Hydroxy-3-methylglutaryl-CoA <=> Acetyl-CoA + Acetoacetate (R01360, EC 4.1.3.4). Catalysed by hydroxymethylglutaryl-CoA lyase: Bphyt_0440, Bphyt_0806, Bphyt_6976.

## Tryptophan metabolism, tryptophan => kynurenine => 2-aminomuconate (module M00038, partly present)
1) L-Tryptophan <=> L-Formylkynurenine. Reaction R00678 (Bphyt_3229), as in step 1 of module M00912.
2) L-Formylkynurenine <=> L-Kynurenine. Reaction R01959 (Bphyt_3227), as in step 2 of module M00912.
3) L-Kynurenine <=> 3-Hydroxy-L-kynurenine. Reaction R01960.
4) 3-Hydroxy-L-kynurenine <=> 3-Hydroxyanthranilate. Reaction R02668 (Bphyt_1473, Bphyt_3228), as in step 4 of module M00912.
5) 3-Hydroxyanthranilate <=> 2-Amino-3-carboxymuconate semialdehyde. Reaction R02665 (Bphyt_1471), as in step 5 of module M00912.
6) 2-Amino-3-carboxymuconate semialdehyde <=> 2-Aminomuconate semialdehyde. 2-Amino-3-carboxymuconate semialdehyde <=> 2-Aminomuconate semialdehyde + CO2 (R04323, EC 4.1.1.45). Catalysed by aminocarboxymuconate-semialdehyde decarboxylase: Bphyt_1472.
7) 2-Aminomuconate semialdehyde <=> 2-Aminomuconate. 2-Aminomuconate semialdehyde + NAD+ + H2O <=> 2-Aminomuconate + H+ + NADH (R03889, EC 1.2.1.32). Catalysed by aminomuconate-semialdehyde/2-hydroxymuconate-6-semialdehyde dehydrogenase: Bphyt_1465.

## F420 biosynthesis, archaea (module M00378, partly present)
1) 5-Amino-6-(1-D-ribitylamino)uracil <=> 5-Amino-5-(4-hydroxybenzyl)-6-(D-ribitylimino)-5,6-dihydrouracil. 5-Amino-6-(1-D-ribitylamino)uracil + L-Tyrosine + S-Adenosyl-L-methionine <=> 5-Amino-5-(4-hydroxybenzyl)-6-(D-ribitylimino)-5,6-dihydrouracil + Iminoglycine + L-Methionine + 5'-Deoxyadenosine (R12161, EC 2.5.1.147). Catalysed by FO synthase: Bphyt_4251, Bphyt_4252.
2) 5-Amino-5-(4-hydroxybenzyl)-6-(D-ribitylimino)-5,6-dihydrouracil <=> 7,8-Didemethyl-8-hydroxy-5-deazariboflavin. 5-Amino-5-(4-hydroxybenzyl)-6-(D-ribitylimino)-5,6-dihydrouracil + S-Adenosyl-L-methionine <=> 7,8-Didemethyl-8-hydroxy-5-deazariboflavin + Ammonia + L-Methionine + 5'-Deoxyadenosine (R12162, EC 4.3.1.32). Catalysed by FO synthase: Bphyt_4251, Bphyt_4252.
3) New starting compound: (2S)-2-Phospholactate <=> (2S)-Lactyl-2-diphospho-5'-guanosine. (2S)-2-Phospholactate + GTP <=> (2S)-Lactyl-2-diphospho-5'-guanosine + Diphosphate (R09397, EC 2.7.7.68). Catalysed by 2-phospho-L-lactate/phosphoenolpyruvate guanylyltransferase: Bphyt_4254.
4) (2S)-Lactyl-2-diphospho-5'-guanosine + 7,8-Didemethyl-8-hydroxy-5-deazariboflavin <=> Coenzyme F420-0. 7,8-Didemethyl-8-hydroxy-5-deazariboflavin + (2S)-Lactyl-2-diphospho-5'-guanosine <=> Coenzyme F420-0 + GMP (R09398, EC 2.7.8.28). Catalysed by LPPG:FO 2-phospho-L-lactate transferase: Bphyt_4253.
5) Coenzyme F420-0 <=> Coenzyme F420-1. Coenzyme F420-0 + GTP + L-Glutamate <=> Coenzyme F420-1 + GDP + Orthophosphate (R09399, EC 6.3.2.31). Catalysed by coenzyme F420-0:L-glutamate ligase / coenzyme F420-1:gamma-L-glutamate ligase: Bphyt_4255.
6) Coenzyme F420-1 <=> Coenzyme F420. Coenzyme F420-1 + GTP + L-Glutamate <=> Coenzyme F420 + GDP + Orthophosphate (R09400, EC 6.3.2.34). Catalysed by coenzyme F420-0:L-glutamate ligase / coenzyme F420-1:gamma-L-glutamate ligase: Bphyt_4255.

## Thiamine biosynthesis, prokaryotes, AIR (+ DXP/glycine) => TMP/TPP (module M00895, partly present)
1) Sulfur-carrier protein <=> Adenylyl-[sulfur-carrier protein]. Reaction R07459.
2) Adenylyl-[sulfur-carrier protein] <=> Thiocarboxy-[sulfur-carrier protein]. Reaction R07461.
3) New starting compound: Glycine <=> Iminoglycine. Glycine + Oxygen <=> Iminoglycine + Hydrogen peroxide (R07463, EC 1.4.3.19). Catalysed by glycine oxidase: Bphyt_3575.
4) 1-Deoxy-D-xylulose 5-phosphate + Iminoglycine + Thiocarboxy-[sulfur-carrier protein] <=> 2-[(2R,5Z)-2-Carboxy-4-methylthiazol-5(2H)-ylidene]ethyl phosphate. 1-Deoxy-D-xylulose 5-phosphate + Iminoglycine + Thiocarboxy-[sulfur-carrier protein] <=> 2-[(2R,5Z)-2-Carboxy-4-methylthiazol-5(2H)-ylidene]ethyl phosphate + Sulfur-carrier protein + 2 H2O (R10247, EC 2.8.1.10). Catalysed by thiazole synthase: Bphyt_3573.
5) 2-[(2R,5Z)-2-Carboxy-4-methylthiazol-5(2H)-ylidene]ethyl phosphate <=> 2-(2-Carboxy-4-methylthiazol-5-yl)ethyl phosphate. Reaction R09977.
6) New starting compound: Aminoimidazole ribotide <=> 4-Amino-2-methyl-5-(phosphooxymethyl)pyrimidine. Aminoimidazole ribotide + S-Adenosyl-L-methionine <=> 4-Amino-2-methyl-5-(phosphooxymethyl)pyrimidine + 5'-Deoxyadenosine + L-Methionine + Formate + CO (R03472, EC 4.1.99.17). Catalysed by phosphomethylpyrimidine synthase: Bphyt_2670.
7) 4-Amino-2-methyl-5-(phosphooxymethyl)pyrimidine <=> 4-Amino-5-hydroxymethyl-2-methylpyrimidine diphosphate. ATP + 4-Amino-2-methyl-5-(phosphooxymethyl)pyrimidine <=> ADP + 4-Amino-5-hydroxymethyl-2-methylpyrimidine diphosphate (R04509, EC 2.7.4.7). Catalysed by hydroxymethylpyrimidine/phosphomethylpyrimidine kinase: Bphyt_0865, Bphyt_2479.
8) 4-Amino-5-hydroxymethyl-2-methylpyrimidine diphosphate + 2-(2-Carboxy-4-methylthiazol-5-yl)ethyl phosphate <=> Thiamin monophosphate. 4-Amino-5-hydroxymethyl-2-methylpyrimidine diphosphate + 2-(2-Carboxy-4-methylthiazol-5-yl)ethyl phosphate <=> Thiamin monophosphate + Diphosphate + CO2 (R10712, EC 2.5.1.3). Catalysed by thiamine-phosphate pyrophosphorylase: Bphyt_3572.
9) Thiamin monophosphate <=> Thiamin diphosphate. ATP + Thiamin monophosphate <=> ADP + Thiamin diphosphate (R00617, EC 2.7.4.16). Catalysed by thiamine-monophosphate kinase: Bphyt_3400.

## Pyridoxal phosphate biosynthesis, erythrose-4P => pyridoxal-P (module M00124, partly present)
1) D-Erythrose 4-phosphate <=> 4-Phospho-D-erythronate. Reaction R01825.
2) 4-Phospho-D-erythronate <=> 2-Oxo-3-hydroxy-4-phosphobutanoate. Reaction R04210.
3) 2-Oxo-3-hydroxy-4-phosphobutanoate <=> O-Phospho-4-hydroxy-L-threonine. O-Phospho-4-hydroxy-L-threonine + 2-Oxoglutarate <=> 2-Oxo-3-hydroxy-4-phosphobutanoate + L-Glutamate (R05085, EC 2.6.1.52). Catalysed by phosphoserine aminotransferase: Bphyt_3007.
4) O-Phospho-4-hydroxy-L-threonine <=> 2-Amino-3-oxo-4-phosphonooxybutyrate. O-Phospho-4-hydroxy-L-threonine + NAD+ <=> 2-Amino-3-oxo-4-phosphonooxybutyrate + NADH + H+ (R05681, EC 1.1.1.262). Catalysed by 4-hydroxythreonine-4-phosphate dehydrogenase: Bphyt_0677.
5) 2-Amino-3-oxo-4-phosphonooxybutyrate <=> 3-Amino-2-oxopropyl phosphate. 2-Amino-3-oxo-4-phosphonooxybutyrate <=> 3-Amino-2-oxopropyl phosphate + CO2 (R07406, EC 1.1.1.262). Catalysed by 4-hydroxythreonine-4-phosphate dehydrogenase: Bphyt_0677.
6) 3-Amino-2-oxopropyl phosphate <=> Pyridoxine phosphate. 3-Amino-2-oxopropyl phosphate + 1-Deoxy-D-xylulose 5-phosphate <=> Pyridoxine phosphate + Orthophosphate + 2 H2O (R05838, EC 2.6.99.2). Catalysed by pyridoxine 5-phosphate synthase: Bphyt_2896.
7) Pyridoxine phosphate <=> Pyridoxal phosphate. Pyridoxine phosphate + Oxygen <=> Hydrogen peroxide + Pyridoxal phosphate (R00278, EC 1.4.3.5). Catalysed by pyridoxamine 5'-phosphate oxidase: Bphyt_3221.

## Trans-cinnamate degradation, trans-cinnamate => acetyl-CoA (module M00545, partly present)
1) trans-Cinnamate <=> cis-3-(3-Carboxyethenyl)-3,5-cyclohexadiene-1,2-diol. trans-Cinnamate + Oxygen + NADH + H+ <=> cis-3-(3-Carboxyethenyl)-3,5-cyclohexadiene-1,2-diol + NAD+ (R06783, EC 1.14.12.19). Catalysed by 3-phenylpropionate/trans-cinnamate dioxygenase ferredoxin reductase component: Bphyt_7069.
2) cis-3-(3-Carboxyethenyl)-3,5-cyclohexadiene-1,2-diol <=> trans-2,3-Dihydroxycinnamate. Reaction R06785.
3) From the substrate of step 1: trans-Cinnamate <=> trans-3-Hydroxycinnamate. Reaction R06781.
4) trans-3-Hydroxycinnamate <=> trans-2,3-Dihydroxycinnamate. trans-3-Hydroxycinnamate + Oxygen + NADH + H+ <=> trans-2,3-Dihydroxycinnamate + H2O + NAD+ (R06787, EC 1.14.13.127). Catalysed by 3-(3-hydroxy-phenyl)propionate hydroxylase: Bphyt_5380, Bphyt_7215.
5) trans-2,3-Dihydroxycinnamate <=> 2-Hydroxy-6-ketononatrienedioate. Reaction R06788.
6) 2-Hydroxy-6-ketononatrienedioate <=> 2-Hydroxy-2,4-pentadienoate. Reaction R06789.
7) 2-Hydroxy-2,4-pentadienoate <=> 4-Hydroxy-2-oxopentanoate. Reaction R02601 (Bphyt_1466, Bphyt_2258, Bphyt_6957), as in step 5 of module M00569.
8) 4-Hydroxy-2-oxopentanoate <=> Acetaldehyde. Reaction R00750 (Bphyt_1468), as in step 6 of module M00569.
9) Acetaldehyde <=> Acetyl-CoA. Reaction R00228 (Bphyt_1467), as in step 7 of module M00569.

## Purine degradation, xanthine => urea (module M00546, partly present)
1) Xanthine <=> Urate. Reaction R02103 (Bphyt_4207, Bphyt_5991, Bphyt_4208, Bphyt_5990, Bphyt_0793, Bphyt_3041, Bphyt_0794, Bphyt_3042, Bphyt_4209, Bphyt_5989), as in step 7 of module M00958.
2) Urate <=> 5-Hydroxyisourate. Reaction R02106 or R09514.
3) 5-Hydroxyisourate <=> 5-Hydroxy-2-oxo-4-ureido-2,5-dihydro-1H-imidazole-5-carboxylate. 5-Hydroxyisourate + H2O <=> 5-Hydroxy-2-oxo-4-ureido-2,5-dihydro-1H-imidazole-5-carboxylate (R06601, EC 3.5.2.17). Catalysed by 5-hydroxyisourate hydrolase: Bphyt_2324.
4) 5-Hydroxy-2-oxo-4-ureido-2,5-dihydro-1H-imidazole-5-carboxylate <=> (S)-Allantoin. 5-Hydroxy-2-oxo-4-ureido-2,5-dihydro-1H-imidazole-5-carboxylate <=> (S)-Allantoin + CO2 (R06604, EC 4.1.1.97). Catalysed by 2-oxo-4-hydroxy-4-carboxy-5-ureidoimidazoline decarboxylase: Bphyt_2328.
5) (S)-Allantoin <=> Allantoate. (S)-Allantoin + H2O <=> Allantoate (R02425, EC 3.5.2.5). Catalysed by allantoinase: Bphyt_2329.
6) Allantoate <=> Urea. Allantoate + H2O <=> (S)-Ureidoglycolate + Urea (R02422, EC 3.5.3.4). Catalysed by allantoicase: Bphyt_2327, Bphyt_3387.

## Ascorbate biosynthesis, animals, glucose-1P => ascorbate (module M00129, partly present)
1) D-Glucose 1-phosphate <=> UDP-glucose. Reaction R00289 (Bphyt_1973, Bphyt_2800, Bphyt_6276), as in step 3 of module M00549.
2) UDP-glucose <=> UDP-glucuronate. UDP-glucose + H2O + 2 NAD+ <=> UDP-glucuronate + 2 NADH + 2 H+ (R00286, EC 1.1.1.22). Catalysed by UDPglucose 6-dehydrogenase: Bphyt_1956, Bphyt_2997.
3) UDP-glucuronate <=> beta-D-Glucuronoside. Reaction R01383.
4) beta-D-Glucuronoside <=> D-Glucuronate. Reaction R01478.
5) D-Glucuronate <=> L-Gulonate. L-Gulonate + NADP+ <=> D-Glucuronate + NADPH + H+ (R01481, EC 1.1.1.2). Catalysed by alcohol dehydrogenase (NADP+): Bphyt_1700.
6) L-Gulonate <=> L-Gulono-1,4-lactone. L-Gulono-1,4-lactone + H2O <=> L-Gulonate (R02933, EC 3.1.1.17). Catalysed by gluconolactonase: Bphyt_4278.
7) L-Gulono-1,4-lactone => Ascorbate. Reaction R03184 then R00647 or R10053.

## Glucuronate degradation, glucuronate => pyruvate + glyceraldehyde-3P (module M00061, partly present)
1) D-Glucuronate <=> D-Fructuronate. Reaction R01482.
2) D-Fructuronate <=> D-Mannonate. D-Mannonate + NAD+ <=> D-Fructuronate + NADH + H+ (R02454, EC 1.1.1.57). Catalysed by fructuronate reductase: Bphyt_4721, Bphyt_5747.
3) D-Mannonate <=> 2-Dehydro-3-deoxy-D-gluconate. D-Mannonate <=> 2-Dehydro-3-deoxy-D-gluconate + H2O (R05606, EC 4.2.1.8). Catalysed by mannonate dehydratase: Bphyt_5748; mannonate dehydratase: Bphyt_2214, Bphyt_4722.
4) 2-Dehydro-3-deoxy-D-gluconate <=> 2-Dehydro-3-deoxy-6-phospho-D-gluconate. ATP + 2-Dehydro-3-deoxy-D-gluconate <=> ADP + 2-Dehydro-3-deoxy-6-phospho-D-gluconate (R01541, EC 2.7.1.45). Catalysed by 2-dehydro-3-deoxygluconokinase: Bphyt_1849, Bphyt_2278.
5) 2-Dehydro-3-deoxy-6-phospho-D-gluconate <=> Pyruvate + D-Glyceraldehyde 3-phosphate. Reaction R05605 (Bphyt_3369), as in step 4 of module M00008.

## Galacturonate degradation, bacteria, galacturonate => pyruvate + glyceraldehyde-3P (module M00631, partly present)
1) D-Galacturonate <=> D-Tagaturonate. Reaction R01983.
2) D-Tagaturonate <=> D-Altronate. D-Altronate + NAD+ <=> D-Tagaturonate + NADH + H+ (R02555, EC 1.1.1.58). Catalysed by tagaturonate reductase: Bphyt_5477.
3) D-Altronate <=> 2-Dehydro-3-deoxy-D-gluconate. D-Altronate <=> 2-Dehydro-3-deoxy-D-gluconate + H2O (R01540, EC 4.2.1.7). Catalysed by altronate dehydratase large subunit: Bphyt_6916.
4) 2-Dehydro-3-deoxy-D-gluconate <=> 2-Dehydro-3-deoxy-6-phospho-D-gluconate. Reaction R01541 (Bphyt_1849, Bphyt_2278), as in step 4 of module M00061.
5) 2-Dehydro-3-deoxy-6-phospho-D-gluconate <=> Pyruvate + D-Glyceraldehyde 3-phosphate. Reaction R05605 (Bphyt_3369), as in step 4 of module M00008.

## Ketone body biosynthesis, acetyl-CoA => acetoacetate/3-hydroxybutyrate/acetone (module M00088, partly present)
1) Acetyl-CoA <=> Acetoacetyl-CoA. Reaction R00238 (Bphyt_0461, Bphyt_1673, Bphyt_1844, Bphyt_1850, Bphyt_1927, Bphyt_4419, Bphyt_0663, Bphyt_5101), as in step 28 of module M00087.
2) Acetoacetyl-CoA + Acetyl-CoA <=> (S)-3-Hydroxy-3-methylglutaryl-CoA. Reaction R01978.
3) (S)-3-Hydroxy-3-methylglutaryl-CoA <=> Acetoacetate + Acetyl-CoA. Reaction R01360 (Bphyt_0440, Bphyt_0806, Bphyt_6976), as in step 8 of module M00036.
4) Acetoacetate <=> (R)-3-Hydroxybutanoate. (R)-3-Hydroxybutanoate + NAD+ <=> Acetoacetate + NADH + H+ (R01361, EC 1.1.1.30). Catalysed by 3-hydroxybutyrate dehydrogenase: Bphyt_1393, Bphyt_2411.
5) From the product of step 3: Acetoacetate <=> Acetone. Acetoacetate <=> Acetone + CO2 (R01366, EC 4.1.1.4). Catalysed by acetoacetate decarboxylase: Bphyt_1567, Bphyt_2412.

## GABA (gamma-Aminobutyrate) shunt (module M00027, partly present)
1) L-Glutamate <=> 4-Aminobutanoate. Reaction R00261.
2) 4-Aminobutanoate <=> Succinate semialdehyde. 4-Aminobutanoate + 2-Oxoglutarate <=> Succinate semialdehyde + L-Glutamate (R01648, EC 2.6.1.19). Catalysed by 4-aminobutyrate aminotransferase: Bphyt_4519.
3) Succinate semialdehyde <=> Succinate. Succinate semialdehyde + NAD+ + H2O <=> Succinate + NADH + H+ (R00713, EC 1.2.1.16). Catalysed by succinate-semialdehyde dehydrogenase / glutarate-semialdehyde dehydrogenase: Bphyt_2203, Bphyt_4518, Bphyt_6109, Bphyt_6931. Alternatively: Succinate semialdehyde + NADP+ + H2O <=> Succinate + NADPH + H+ (R00714, EC 1.2.1.16, 1.2.1.79). Catalysed by succinate-semialdehyde dehydrogenase / glutarate-semialdehyde dehydrogenase: Bphyt_2203, Bphyt_4518, Bphyt_6109, Bphyt_6931.

## Methionine degradation (module M00035, partly present)
1) L-Methionine <=> S-Adenosyl-L-methionine. Orthophosphate + Diphosphate + S-Adenosyl-L-methionine <=> ATP + L-Methionine + H2O (R00177, EC 2.5.1.6). Catalysed by S-adenosylmethionine synthetase: Bphyt_0351.
2) S-Adenosyl-L-methionine <=> S-Adenosyl-L-homocysteine. S-Adenosyl-L-methionine + DNA cytosine <=> S-Adenosyl-L-homocysteine + 5-Methylcytosine in DNA (R04858, EC 2.1.1.37). Catalysed by DNA (cytosine-5)-methyltransferase 1: Bphyt_1143, Bphyt_1155.
3) S-Adenosyl-L-homocysteine <=> L-Homocysteine. S-Adenosyl-L-homocysteine + H2O <=> Adenosine + L-Homocysteine (R00192, EC 3.13.2.1). Catalysed by adenosylhomocysteinase: Bphyt_3758.
4) L-Serine + L-Homocysteine <=> L-Cystathionine. Reaction R01290.

## Polyamine biosynthesis, arginine => agmatine => putrescine => spermidine (module M00133, partly present)
1) L-Arginine <=> Agmatine. L-Arginine <=> Agmatine + CO2 (R00566, EC 4.1.1.19). Catalysed by arginine decarboxylase: Bphyt_1020.
2) Agmatine <=> Putrescine. Agmatine + H2O <=> Putrescine + Urea (R01157, EC 3.5.3.11). Catalysed by agmatinase: Bphyt_5361.
3) New starting compound: S-Adenosyl-L-methionine <=> S-Adenosylmethioninamine. Reaction R00178.
4) S-Adenosylmethioninamine + Putrescine <=> Spermidine. S-Adenosylmethioninamine + Putrescine <=> 5'-Methylthioadenosine + Spermidine (R01920, EC 2.5.1.16). Catalysed by spermidine synthase: Bphyt_3392.

## GABA biosynthesis, prokaryotes, putrescine => GABA (module M00136, partly present)
1) Putrescine <=> gamma-L-Glutamylputrescine. Reaction R07414.
2) gamma-L-Glutamylputrescine <=> gamma-Glutamyl-gamma-aminobutyraldehyde. gamma-L-Glutamylputrescine + H2O + Oxygen <=> gamma-Glutamyl-gamma-aminobutyraldehyde + Ammonia + Hydrogen peroxide (R07415, EC 1.4.3.-). Catalysed by gamma-glutamylputrescine oxidase: Bphyt_4572, Bphyt_4659, Bphyt_6151.
3) gamma-Glutamyl-gamma-aminobutyraldehyde <=> 4-(L-gamma-Glutamylamino)butanoate. gamma-Glutamyl-gamma-aminobutyraldehyde + NAD+ + H2O <=> 4-(L-gamma-Glutamylamino)butanoate + NADH + H+ (R07417, EC 1.2.1.99). Catalysed by 4-(gamma-glutamylamino)butanal dehydrogenase: Bphyt_4669. Alternatively: gamma-Glutamyl-gamma-aminobutyraldehyde + NADP+ + H2O <=> 4-(L-gamma-Glutamylamino)butanoate + NADPH + H+ (R07418, EC 1.2.1.99). Catalysed by 4-(gamma-glutamylamino)butanal dehydrogenase: Bphyt_4669.
4) 4-(L-gamma-Glutamylamino)butanoate <=> 4-Aminobutanoate. Reaction R07419.

## Isoleucine biosynthesis, pyruvate => 2-oxobutanoate (module M00535, partly present)
1) Pyruvate <=> (R)-2-Methylmalate. Reaction R07399.
2) (R)-2-Methylmalate <=> 2-Methylmaleate. (R)-2-Methylmalate <=> 2-Methylmaleate + H2O (R03896, EC 4.2.1.35). Catalysed by 3-isopropylmalate/(R)-2-methylmalate dehydratase large subunit: Bphyt_2731, Bphyt_4646, Bphyt_6850; 3-isopropylmalate/(R)-2-methylmalate dehydratase small subunit: Bphyt_2730, Bphyt_6848.
3) 2-Methylmaleate <=> D-erythro-3-Methylmalate. 2-Methylmaleate + H2O <=> D-erythro-3-Methylmalate (R03898, EC 4.2.1.35). Catalysed by 3-isopropylmalate/(R)-2-methylmalate dehydratase large subunit: Bphyt_2731, Bphyt_4646, Bphyt_6850; 3-isopropylmalate/(R)-2-methylmalate dehydratase small subunit: Bphyt_2730, Bphyt_6848.
4) D-erythro-3-Methylmalate <=> 2-Oxobutanoate. 2-Oxobutanoate + CO2 + NADH + H+ <=> D-erythro-3-Methylmalate + NAD+ (R00994, EC 1.1.1.85). Catalysed by 3-isopropylmalate dehydrogenase: Bphyt_6847.

## Thiamine salvage pathway, HMP/HET => TMP (module M00899, partly present)
1) 5-(2-Hydroxyethyl)-4-methylthiazole <=> 4-Methyl-5-(2-phosphooxyethyl)thiazole. Reaction R04448.
2) New starting compound: 4-Amino-5-hydroxymethyl-2-methylpyrimidine <=> 4-Amino-2-methyl-5-(phosphooxymethyl)pyrimidine. ATP + 4-Amino-5-hydroxymethyl-2-methylpyrimidine <=> ADP + 4-Amino-2-methyl-5-(phosphooxymethyl)pyrimidine (R03471, EC 2.7.1.49). Catalysed by hydroxymethylpyrimidine/phosphomethylpyrimidine kinase: Bphyt_0865, Bphyt_2479.
3) 4-Amino-2-methyl-5-(phosphooxymethyl)pyrimidine <=> 4-Amino-5-hydroxymethyl-2-methylpyrimidine diphosphate. Reaction R04509 (Bphyt_0865, Bphyt_2479), as in step 7 of module M00895.
4) 4-Amino-5-hydroxymethyl-2-methylpyrimidine diphosphate + 4-Methyl-5-(2-phosphooxyethyl)thiazole <=> Thiamin monophosphate. 4-Amino-5-hydroxymethyl-2-methylpyrimidine diphosphate + 4-Methyl-5-(2-phosphooxyethyl)thiazole <=> Diphosphate + Thiamin monophosphate (R03223, EC 2.5.1.3). Catalysed by thiamine-phosphate pyrophosphorylase: Bphyt_3572.

## C10-C20 isoprenoid biosynthesis, bacteria (module M00364, partly present)
1) Dimethylallyl diphosphate + Isopentenyl diphosphate <=> Geranyl diphosphate. Dimethylallyl diphosphate + Isopentenyl diphosphate <=> Diphosphate + Geranyl diphosphate (R01658, EC 2.5.1.1). Catalysed by farnesyl diphosphate synthase: Bphyt_6782.
2) Geranyl diphosphate + Isopentenyl diphosphate <=> trans,trans-Farnesyl diphosphate. Geranyl diphosphate + Isopentenyl diphosphate <=> Diphosphate + trans,trans-Farnesyl diphosphate (R02003, EC 2.5.1.10). Catalysed by farnesyl diphosphate synthase: Bphyt_6782.
3) trans,trans-Farnesyl diphosphate + Isopentenyl diphosphate <=> Geranylgeranyl diphosphate. Reaction R02061.

## Glycogen degradation, glycogen => glucose-6P (module M00855, partly present)
1) Starch <=> D-Glucose 1-phosphate. Starch + Orthophosphate <=> Amylose + D-Glucose 1-phosphate (R02111, EC 2.4.1.1). Catalysed by glycogen phosphorylase: Bphyt_5966; 4-alpha-glucanotransferase: Bphyt_6826.
2) D-Glucose 1-phosphate <=> D-Glucose 6-phosphate (R08639, EC 5.4.2.2). Catalysed by phosphomannomutase / phosphoglucomutase: Bphyt_0920.

## D-Arginine racemization, D-arginine => L-arginine (module M00947, partly present)
1) D-Arginine <=> 5-Guanidino-2-oxopentanoate. Reaction R11018.
2) 5-Guanidino-2-oxopentanoate <=> L-Arginine. 5-Guanidino-2-oxopentanoate + NADH + H+ + Ammonia <=> L-Arginine + NAD+ + H2O (R11031, EC 1.4.1.25). Catalysed by L-arginine dehydrogenase: Bphyt_2072. Alternatively: 5-Guanidino-2-oxopentanoate + NADPH + H+ + Ammonia <=> L-Arginine + NADP+ + H2O (R11032, EC 1.4.1.25). Catalysed by L-arginine dehydrogenase: Bphyt_2072.

## GDP-DDmanHep biosynthesis, sedoheptulose-7P => GDP-DDmanHep (module M01028, partly present)
1) Sedoheptulose 7-phosphate <=> D-glycero-alpha-D-manno-Heptose 7-phosphate (R09769, EC 5.3.1.28). Catalysed by D-sedoheptulose 7-phosphate isomerase: Bphyt_0406.
2) D-glycero-alpha-D-manno-Heptose 7-phosphate <=> D-glycero-alpha-D-manno-Heptose 1,7-bisphosphate. Reaction R09770.
3) D-glycero-alpha-D-manno-Heptose 1,7-bisphosphate <=> D-glycero-alpha-D-manno-Heptose 1-phosphate. D-glycero-alpha-D-manno-Heptose 1,7-bisphosphate + H2O <=> D-glycero-alpha-D-manno-Heptose 1-phosphate + Orthophosphate (R09771, EC 3.1.3.83). Catalysed by D-glycero-D-manno-heptose 1,7-bisphosphate phosphatase: Bphyt_0685.
4) D-glycero-alpha-D-manno-Heptose 1-phosphate <=> GDP-D-glycero-alpha-D-manno-heptose. Reaction R09772.

## Dimethylsulfoniopropionate (DMSP) degradation, demethylation pathway, DMSP => methanethiol (module M00990, partly present)
1) S,S-Dimethyl-beta-propiothetin <=> 3-(Methylthio)propanoate. Reaction R10333.
2) 3-(Methylthio)propanoate <=> 3-(Methylthio)propanoyl-CoA. ATP + 3-(Methylthio)propanoate + CoA <=> AMP + Diphosphate + 3-(Methylthio)propanoyl-CoA (R10820, EC 6.2.1.44). Catalysed by 3-(methylthio)propionyl---CoA ligase: Bphyt_1925, Bphyt_6767.
3) 3-(Methylthio)propanoyl-CoA <=> 3-(Methylthio)acryloyl-CoA. 3-(Methylthio)propanoyl-CoA + Acceptor <=> 3-(Methylthio)acryloyl-CoA + Reduced acceptor (R11130, EC 1.3.99.41). Catalysed by 3-(methylsulfanyl)propanoyl-CoA dehydrogenase: Bphyt_0661, Bphyt_2983.
4) 3-(Methylthio)acryloyl-CoA <=> Methanethiol + Acetaldehyde. Reaction R10936.

## Further reactions
  3-Oxopropanoate <=> 3-Hydroxypropanoate. 3-Hydroxypropanoate + NADP+ <=> 3-Oxopropanoate + NADPH + H+ (R09289, EC 1.1.1.-). Catalysed by 3-hydroxypropanoate dehydrogenase: Bphyt_4806; 3-hydroxy acid dehydrogenase / malonic semialdehyde reductase: Bphyt_0764.
  3-Hydroxypropionyl-CoA <=> Propenoyl-CoA. 3-Hydroxypropionyl-CoA <=> Propenoyl-CoA + H2O (R03045, EC 4.2.1.17). Catalysed by enoyl-CoA hydratase: Bphyt_3485.
  trans,trans-Farnesyl diphosphate <=> Presqualene diphosphate. 2 trans,trans-Farnesyl diphosphate <=> Diphosphate + Presqualene diphosphate (R00702, EC 2.5.1.21). Catalysed by farnesyl-diphosphate farnesyltransferase: Bphyt_4026.
